One subsystem of AGORA2 Helicobacter pylori 52, a genome-scale metabolic model of Helicobacter pylori 52, version 2.01: 13 reactions and 14 genes.
Reactions are grouped by the subsystem they have in other AGORA2 strains.

- N2-Acetyl-L-aminoadipyl-delta-phosphate + Nicotinamide adenine dinucleotide phosphate - reduced => N2-Acetyl-L-aminoadipate semialdehyde + Nicotinamide adenine dinucleotide phosphate + hydrogenphosphate in the cytoplasm. Lysine biosynthesis AAA pathway 2/AcetylCoA to Lysine, encoded by WP_000860947.1 or HPKB_RS05685.
- Water + Lysopine + Nicotinamide adenine dinucleotide phosphate <=> proton + L-lysine + Nicotinamide adenine dinucleotide phosphate - reduced + Pyruvate in the cytoplasm. N2-(D-1-carboxylethyl)-L-lysine:NADP+ oxidoreductase (L-lysine-forming), encoded by HPKB_RS05535 or WP_000404483.1.
- proton + L-lysine => 1,5-Diaminopentane + Carbon dioxide in the cytoplasm. lysine decarboxylase (EC 4.1.1.18), encoded by WP_001158603.1 or HPKB_RS04880.
- L-Aspartate 4-semialdehyde + Pyruvate => 2,3-Dihydrodipicolinate + 2 Water + proton in the cytoplasm. dihydrodipicolinate synthase (EC 4.3.3.7), no gene assigned.
- 2,3-Dihydrodipicolinate + proton + Nicotinamide adenine dinucleotide phosphate - reduced <=> Nicotinamide adenine dinucleotide phosphate + 2,3,4,5-Tetrahydrodipicolinate in the cytoplasm. Dihydrodipicolinate reductase (NADPH), reversible (EC 1.3.1.26), no gene assigned.
- Water + proton + 2,3,4,5-Tetrahydrodipicolinate => L-2-Amino-6-oxopimelate in the cytoplasm. 2,3,4,5-Tetrahydrodipicolinate conversion to L-2-Amino-6-oxopimelate (spontaneous), no gene assigned.
- L-2-Amino-6-oxopimelate => Water + proton + 2,3,4,5-Tetrahydrodipicolinate in the cytoplasm. L-2-Amino-6-oxopimelate conversion to 2,3,4,5-Tetrahydrodipicolinate (spontaneous), no gene assigned.
- Water + Succinyl-CoA + 2,3,4,5-Tetrahydrodipicolinate => Coenzyme A + N-Succinyl-2-L-amino-6-oxoheptanedioate in the cytoplasm. tetrahydrodipicolinate succinylase (EC 2.3.1.117), encoded by HPKB_RS03650 or HPKB_RS03650.
- Water + Nicotinamide adenine dinucleotide + L-saccharopinate(1-) <=> L-allysine + L-glutamate + proton + Nicotinamide adenine dinucleotide - reduced in the cytoplasm. N6-(L-1,3-Dicarboxypropyl)-L-lysine:NAD+ oxidoreductase, encoded by WP_014533553.1.
- Water + N-Succinyl-LL-2,6-diaminoheptanedioate => LL-2,6-Diaminoheptanedioate + Succinate in the cytoplasm. succinyl-diaminopimelate desuccinylase (EC 3.5.1.18), encoded by HPKB_RS01125.
- LL-2,6-Diaminoheptanedioate <=> meso-2,6-Diaminoheptanedioate in the cytoplasm. diaminopimelate epimerase (EC 5.1.1.7), encoded by HPKB_RS03950 or WP_000232460.1.
- meso-2,6-Diaminoheptanedioate + proton => Carbon dioxide + L-lysine in the cytoplasm. diaminopimelate decarboxylase (EC 4.1.1.20), encoded by WP_000483631.1 or HPKB_RS01520.
- 2-oxoadipate(2-) + Nicotinamide adenine dinucleotide + Ammonium <=> 2-aminomuconate(2-) + Water + proton + Nicotinamide adenine dinucleotide - reduced in the cytoplasm. rxn01421, encoded by WP_001169369.1.

Subsystem: Lysine metabolism